Path2Models BMID000000140427: Styrene degradation
Organism: Escherichia coli (strain K12 / W3110 / ATCC 27325 / DSM 5911)
1 reaction and 1 gene.
The model assigns no subsystems; reactions are grouped by the KEGG pathway of their KEGG reaction, so a group may be only a fragment of its pathway. Arrows are two-way because the pipeline did not curate directions.

reaction | equation | compartment | EC | gene rule | PMID
Phenylacetaldehyde:NAD+ oxidoreductase | H2O + phenylacetaldehyde + NAD(+) <=> 2 H(+) + NADH(2-) + phenylacetate | intracellular | 1.2.1.39, 1.2.1.5 | Y75_p1362 | -